# Microbial metabolism in diverse environments - Mycoplasma phocoenae
KEGG pathway mphe01120
Organism: Mycoplasma phocoenae (Prokaryotes > Bacteria > Mycoplasmatota > Mycoplasma)
Derived from the reference map by orthology, which does not show that the pathway is active here.
Only part of this genome's gene assignments is listed here.
Class: Pathway map

Reactions:
3-Phospho-D-glyceroyl phosphate <=> D-Glyceraldehyde 3-phosphate. D-Glyceraldehyde 3-phosphate + Orthophosphate + NAD+ <=> 3-Phospho-D-glyceroyl phosphate + NADH + H+ (R01061, EC 1.2.1.12). Catalysed by glyceraldehyde 3-phosphate dehydrogenase (phosphorylating): gap (HGG69_02700).
D-Ribose 5-phosphate <=> D-Ribulose 5-phosphate (R01056, EC 5.3.1.6). Catalysed by ribose 5-phosphate isomerase B: HGG69_00445.
Glycine <=> L-Serine. 5,10-Methylenetetrahydrofolate + Glycine + H2O <=> Tetrahydrofolate + L-Serine (R00945, EC 2.1.2.1). Catalysed by glycine hydroxymethyltransferase: HGG69_01245.
2-Phospho-D-glycerate <=> Phosphoenolpyruvate. 2-Phospho-D-glycerate <=> Phosphoenolpyruvate + H2O (R00658, EC 4.2.1.11). Catalysed by enolase 1/2/3: eno (HGG69_00500).
5-Formyl-5,6,7,8-tetrahydromethanopterin <=> 5,10-Methenyltetrahydromethanopterin. 5,10-Methenyltetrahydromethanopterin + H2O <=> 5-Formyl-5,6,7,8-tetrahydromethanopterin + H+ (R03464, EC 3.5.4.27). Catalysed by methenyltetrahydromethanopterin cyclohydrolase: HGG69_02450.
10-Formyltetrahydrofolate <=> 5,10-Methenyltetrahydrofolate. 5,10-Methenyltetrahydrofolate + H2O <=> 10-Formyltetrahydrofolate + H+ (R01655, EC 3.5.4.9). Catalysed by methylenetetrahydrofolate dehydrogenase (NADP+) / methenyltetrahydrofolate cyclohydrolase: HGG69_02860.
5,10-Methenyltetrahydrofolate <=> 5,10-Methylenetetrahydrofolate. 5,10-Methylenetetrahydrofolate + NADP+ <=> 5,10-Methenyltetrahydrofolate + NADPH (R01220, EC 1.5.1.5). Catalysed by methylenetetrahydrofolate dehydrogenase (NADP+) / methenyltetrahydrofolate cyclohydrolase: HGG69_02860.
Pyruvate <=> Phosphoenolpyruvate. ATP + Pyruvate <=> ADP + Phosphoenolpyruvate (R00200, EC 2.7.1.40). Catalysed by pyruvate kinase: pyk (HGG69_01360).
Pyruvate <=> Acetyl-CoA. Pyruvate + CoA + NAD+ <=> Acetyl-CoA + CO2 + NADH + H+ (R00209, EC 1.2.1.104). Catalysed by pyruvate dehydrogenase E1 component subunit alpha: pdhA (HGG69_00790); pyruvate dehydrogenase E1 component subunit beta: HGG69_00795; dihydrolipoyl dehydrogenase: lpdA (HGG69_02905).
2-Oxoglutarate <=> Succinyl-CoA. 2-Oxoglutarate + CoA + NAD+ <=> Succinyl-CoA + CO2 + NADH + H+ (R08549, EC 1.2.1.105). Catalysed by dihydrolipoyl dehydrogenase: lpdA.
L-Serine <=> 5,10-Methylenetetrahydromethanopterin. L-Serine + 5,6,7,8-Tetrahydromethanopterin <=> 5,10-Methylenetetrahydromethanopterin + Glycine + H2O (R09099, EC 2.1.2.1). Catalysed by glycine hydroxymethyltransferase: HGG69_01245.
D-Allose 6-phosphate <=> D-Allulose 6-phosphate (R09030, EC 5.3.1.6). Catalysed by ribose 5-phosphate isomerase B: HGG69_00445.
